Methane metabolism in Cytophaga hutchinsonii ATCC 33406
Subsystem of KBase model GCF_000014145.1, a genome-scale metabolic model of Cytophaga hutchinsonii ATCC 33406. It holds 4 reactions and 5 genes.
The model file names no subsystems; reactions are grouped by the subsystem or pathway that their identifiers have in BiGG, VMH, KEGG or MetaCyc, so a group may be only a fragment of its pathway.

reaction | equation | compartment | EC | gene rule | PMID
(2R)-O-phospho-3-sulfolactate sulfo-lyase | Phosphoenolpyruvate + Sulfite → (2R)-Phosphosulfolactate | cytosol | 4.4.1.19 | CHU_RS00025 | -
ATP:D-fructose-6-phosphate 1-phosphotransferase | ATP + D-fructose-6-phosphate ⇌ ADP + H+ + D-fructose-1,6-bisphosphate | cytosol | 2.7.1.11 | CHU_RS13480 | -
D-Fructose-1,6-bisphosphate 1-phosphohydrolase | H2O + D-fructose-1,6-bisphosphate → Phosphate + D-fructose-6-phosphate | cytosol | 3.1.3.11 | CHU_RS14080 | -
D-fructose-1,6-bisphosphate D-glyceraldehyde-3-phosphate-lyase (glycerone-phosphate-forming) | D-fructose-1,6-bisphosphate ⇌ Glycerone-phosphate + Glyceraldehyde3-phosphate | cytosol | 4.1.2.13 | CHU_RS14875 or CHU_RS06530 | -